# Cardiolipin Biosynthesis CL(20:5(5Z,8Z,11Z,14Z,17Z)/18:2(9Z,12Z)/22:5(4Z,7Z,10Z,13Z,16Z)/16:0) (SMP0243187)

Organism: Homo sapiens
Category: Metabolite Pathway / Metabolic

## Summary
Cardiolipin (CL) is an important component of the inner mitochondrial membrane where it constitutes about 20% of the total lipid composition. It is essential for the optimal function of numerous enzymes that are involved in mitochondrial energy metabolism (Wikipedia). Cardiolipin biosynthesis occurs mainly in the mitochondria, but there also exists an alternative synthesis route for CDP-diacylglycerol that takes place in the endoplasmic reticulum. This second route may supplement this pathway. All membrane-localized enzymes are coloured dark green in the image. First, dihydroxyacetone phosphate (or glycerone phosphate) from glycolysis is used by the cytosolic enzyme glycerol-3-phosphate dehydrogenase [NAD(+)] to synthesize sn-glycerol 3-phosphate. Second, the mitochondrial outer membrane enzyme glycerol-3-phosphate acyltransferase esterifies an acyl-group to the sn-1 position of sn-glycerol 3-phosphate to form 1-acyl-sn-glycerol 3-phosphate (lysophosphatidic acid or LPA). Third, the enzyme 1-acyl-sn-glycerol-3-phosphate acyltransferase converts LPA into phosphatidic acid (PA or 1,2-diacyl-sn-glycerol 3-phosphate) by esterifying an acyl-group to the sn-2 position of the glycerol backbone. PA is then transferred to the inner mitochondrial membrane to continue cardiolipin synthesis. Fourth, magnesium-dependent phosphatidate cytidylyltransferase catalyzes the conversion of PA into CDP-diacylglycerol. Fifth, CDP-diacylglycerol--glycerol-3-phosphate 3-phosphatidyltransferase synthesizes phosphatidylglycerophosphate (PGP). Sixth, phosphatidylglycerophosphatase and protein-tyrosine phosphatase dephosphorylates PGP to form phosphatidylglycerol (PG). Last, cardiolipin synthase catalyzes the synthesis of cardiolipin by transferring a phosphatidyl group from a second CDP-diacylglycerol to PG. It requires a divalent metal cation cofactor.

## Reactions among these elements
1. Dihydroxyacetone phosphate + NADH => Glycerol 3-phosphate + NAD; catalyst: Glycerol-3-phosphate dehydrogenase [NAD(+)], cytoplasmic (GPD1)
2. Eicosapentaenoyl-CoA + Glycerol 3-phosphate => Coenzyme A + LysoPA(20:5(5Z,8Z,11Z,14Z,17Z)/0:0); catalyst: Glycerol-3-phosphate acyltransferase (GPAM)

## Proteins
Glycerol-3-phosphate dehydrogenase [NAD(+)], cytoplasmic (GPD1, P21695); 1-Acyl-sn-glycerol-3-phosphate acyltransferase epsilon (AGPAT5, Q9NUQ2); Phosphatidate cytidylyltransferase 2 (CDS2, O95674); CDP-diacylglycerol--glycerol-3-phosphate 3-phosphatidyltransferase, mitochondrial (PGS1, Q32NB8); Phosphatidylglycerophosphatase and protein-tyrosine phosphatase 1 (PTPMT1, Q8WUK0); Cardiolipin synthase (CRLS1, Q9UJA2); Glycerol-3-phosphate acyltransferase

## Genes in the diagram
GPAM

## Metabolites
CDP-DG(22:5(4Z,7Z,10Z,13Z,16Z)/16:0); Coenzyme A; Cytidine monophosphate; Cytidine triphosphate; Dihydroxyacetone phosphate; Eicosapentaenoyl-CoA; Glycerol 3-phosphate; Hydrogen Ion; Linoleoyl-CoA; LysoPA(20:5(5Z,8Z,11Z,14Z,17Z)/0:0); NAD; NADH; PA(20:5(5Z,8Z,11Z,14Z,17Z)/18:2(9Z,12Z)); PG(16:0/16:0); Phosphate; Pyrophosphate; Water

## References
PMID 16678169, PMID 21173190, PMID 22409430, PMID 16460752, PMID 24549054, PMID 7772607, PMID 14702039, PMID 17974005